A KEGG organism pathway
Organism: Microbacterium sp. Clip185 (Prokaryotes > Bacteria > Actinomycetota > Microbacterium)
Projected from a reference pathway through KEGG orthologs, so not all of it need apply to this organism.
Only part of this genome's gene assignments is listed here.

Reactions:
  Thiamin monophosphate => Thiamin diphosphate. ATP + Thiamin monophosphate <=> ADP + Thiamin diphosphate (R00617, EC 2.7.4.16). Catalysed by thiamine-monophosphate kinase: thiL (PQV94_08825).
  [Enzyme]-cysteine + L-Cysteine => [Enzyme]-S-sulfanylcysteine. [Enzyme]-cysteine + L-Cysteine <=> [Enzyme]-S-sulfanylcysteine + L-Alanine (R07460, EC 2.8.1.7). Catalysed by cysteine desulfurase: PQV94_09935.

This pathway is Thiamine metabolism - Microbacterium sp. Clip185.
KEGG pathway mcli00730
Class: Metabolism > Metabolism of cofactors and vitamins
